One subsystem of Path2Models BMID000000140637, a genome-scale metabolic model of Flavobacterium johnsoniae (strain ATCC 17061 / DSM 2064 / UW101): 3 reactions and 5 genes.
The model assigns no subsystems; reactions are grouped by the KEGG pathway of their KEGG reaction, so a group may be only a fragment of its pathway. Arrows are two-way because the pipeline did not curate directions.

reaction | equation | compartment | EC | gene rule | PMID
Phosphonoacetate phosphonohydrolase | H2O + hydrogen phosphonatoacetate(2-) <=> H(+) + acetate + phosphate | intracellular | 3.11.1.2 | FJOH_RS13560 or FJOH_RS23030 | -
acetyl-CoA:demethylphosphinothricin N-acetyltransferase | H(+) + CoA + N-acetyl demethylphosphinothricin <=> acetyl-CoA(4-) + demethyl-phosphinothricin | intracellular | 2.3.1.- | FJOH_RS14425 or FJOH_RS16005 | -
alpha-D-Ribose-1,2-cyclic-phosphate-5-phosphate + H2O <=> D-Ribose 1,5-bisphosphate | kegg_C20440 + H2O <=> alpha-D-ribose 1,5-bisphosphate | intracellular | 3.1.4.55 | FJOH_RS12685 | -

Genes: FJOH_RS13560, FJOH_RS23030, FJOH_RS14425, FJOH_RS16005, FJOH_RS12685

Subsystem: Phosphonate and phosphinate metabolism